One subsystem of Lactobacillus collinoides strain 237 (Tjmoutinho/Lactobacillus), a genome-scale metabolic model of Secundilactobacillus collinoides: 7 reactions and 6 genes.
The model file names no subsystems; reactions are grouped by the subsystem or pathway that their identifiers have in BiGG, VMH, KEGG or MetaCyc, so a group may be only a fragment of its pathway.

1. D-erythrose 4-phosphate:NAD+ oxidoreductase, EC 1.2.1.72
   H2O + NAD + D-Erythrose4-phosphate → NADH + 2 H+ + 4-Phosphoerythronate  (cytosol)
   Genes: 33960_._6_._peg_._1709 or 33960_._6_._peg_._477

2. ATP:pyridoxal 5'-phosphotransferase, EC 2.7.1.35
   ATP + Pyridoxal ⇌ ADP + Pyridoxal phosphate + H+  (cytosol)
   Genes: 33960_._6_._peg_._1567 or 33960_._6_._peg_._1804

3. O-Phospho-4-hydroxy-L-threonine phospho-lyase (adding water), EC 4.2.3.1
   H2O + 4-(Phosphonooxy)-threonine → Phosphate + 4-Hydroxy-L-threonine  (cytosol)
   Genes: 33960_._6_._peg_._793

4. ATP:pyridoxine 5'-phosphotransferase, EC 2.7.1.-, 2.7.1.35
   ATP + Pyridoxol ⇌ ADP + H+ + Pyridoxine phosphate  (cytosol)
   Genes: 33960_._6_._peg_._1567 or 33960_._6_._peg_._1804

5. ATP:pyridoxal 5'-phosphotransferase, EC 2.7.1.35
   ATP + PM ⇌ ADP + H+ + Pyridoxamine phosphate  (cytosol)
   Genes: 33960_._6_._peg_._1567 or 33960_._6_._peg_._1804

6. O-Phospho-4-hydroxy-L-threonine:2-oxoglutarate aminotransferase, EC 2.6.1.52
   2-Oxoglutarate + 4-(Phosphonooxy)-threonine ⇌ L-Glutamate + 2-Oxo-3-hydroxy-4-phosphobutanoate  (cytosol)
   Genes: 33960_._6_._peg_._3431

7. Pyridoxal 5-phosphate synthase
   L-Glutamine + Glyceraldehyde3-phosphate + D-Ribulose5-phosphate → 3 H2O + Phosphate + Pyridoxal phosphate + L-Glutamate + H+  (cytosol)

Subsystem: Vitamin B6 metabolism